aspartate synthesis in Arabidopsis thaliana
Subsystem of Arnold2014_WT_Cntl_Loopless_100220 (HAHerrmann/FluxSamplingCol0Fum2), a genome-scale metabolic model of Arabidopsis thaliana. It holds 5 reactions and 11 genes.

1. Asp aminotransferase (AspAT_c), EC 2.6.1.1
   Glutamate + Oxaloacetate => Aspartate + alpha-Ketoglutarate, 2-Oxoglutarate  (cytosol)
   Genes: ACS12 [AT5G51690] or ACS10 [AT1G62960] or ASP4 [AT1G62800] or ASP2 [AT5G19550] Closed in the default model.

2. Asp aminotransferase (AspAT_h), EC 2.6.1.1
   Glutamate + Oxaloacetate => alpha-Ketoglutarate, 2-Oxoglutarate + Aspartate  (chloroplast)
   Genes: AAT [AT2G22250] or ASP5 [AT4G31990] Closed in the default model.

3. Asp aminotransferase (AspAT_m), EC 2.6.1.1
   Oxaloacetate + Glutamate <=> Aspartate + alpha-Ketoglutarate, 2-Oxoglutarate  (mitochondrion)
   Genes: ASP3 [AT5G11520] or ASP1 [AT2G30970]

4. Asp aminotransferase (AspAT_p), EC 2.6.1.1
   Oxaloacetate + Glutamate <=> Aspartate + alpha-Ketoglutarate, 2-Oxoglutarate  (peroxisome)
   Genes: ASP3 [AT5G11520]

5. Asnase_c, EC 3.5.1.1
   Asparagine + H2O, water => Ammonia + Aspartate  (cytosol)
   Genes: 2*(ASPGA1 [AT5G08100]) and 2*(ASPGB1 [AT3G16150])